One subsystem of filtered-Reactions.tbl (DriesClose/Validation-PaRMMoSaHN), a genome-scale metabolic model of an organism or community that the file does not name: 4 reactions and 3 genes.

reaction | equation | compartment | EC | gene rule | PMID
Ethanol:NADP+ oxidoreductase | NADP + Ethanol <-> H+ + NADPH + Acetaldehyde | cytosol | 1.1.1.2 | NOEMGP_01005 or NOEMGP_01010 or NOEMGP_06640 | -
Glycerol:NADP+ oxidoreductase | NADP + Glycerol <-> H+ + NADPH + D-Glyceraldehyde | cytosol | 1.1.1.2 | NOEMGP_01005 or NOEMGP_01010 or NOEMGP_06640 | -
indole-3-ethanol:NADP+ oxidoreductase | NADP + Tryptophol <-> H+ + NADPH + Indoleacetaldehyde | cytosol | 1.1.1.2 | NOEMGP_01005 or NOEMGP_01010 or NOEMGP_06640 | -
6-Hydroxyhexanoate:NADP+ oxidoreductase | NADP + 6-Hydroxyhexanoate <-> H+ + NADPH + 6-Oxohexanoate | cytosol | 1.1.1.2 | NOEMGP_01005 or NOEMGP_01010 or NOEMGP_06640 | -

Genes: NOEMGP_01005, NOEMGP_01010, NOEMGP_06640

Subsystem: erythritol biosynthesis I